One subsystem of AGORA2 Bacteroides ovatus SD CC 2a, a genome-scale metabolic model of Bacteroides ovatus SD CC 2a, version 2.01: 5 reactions and 4 genes.

1. Glycolaldehyde Dehydrogenase, EC 1.2.1.21
   glycolaldehyde + H2O + NAD+ -> glycolate + 2 H+ + NADH  (cytosol)

2. Glycolate dehydrogenase (NAD), EC 1.1.1.26
   glyoxylate + H+ + NADH -> glycolate + NAD+  (cytosol)
   Genes: 702444.3.peg.1439

3. Glycolate Dehydrogenase (NADP), EC 1.1.1.79
   glyoxylate + H+ + NADPH -> glycolate + NADP+  (cytosol)
   Genes: 702444.3.peg.1439

4. lacaldehyde reductase (S-propane-1,2-diol forming), EC 1.1.1.77
   H+ + (S)-lactaldehyde + NADH <-> (S)-propane-1,2-diol + NAD+  (cytosol)
   Genes: 702444.3.peg.3273

5. Phosphoglycolate Phosphatase, EC 3.1.3.18
   2-phosphonatoglycolate(3-) + H2O -> glycolate + phosphate  (cytosol)
   Genes: 702444.3.peg.1394 and 702444.3.peg.4255

Genes: 702444.3.peg.1439, 702444.3.peg.3273, 702444.3.peg.1394, 702444.3.peg.4255

Subsystem: Glyoxylate and dicarboxylate metabolism